210.7960 (emmamglass/ProbioticsAndWomensHealth): Propanoate metabolism
Organism: Helicobacter pylori
6 reactions and 8 genes.
The model file names no subsystems; reactions are grouped by the subsystem or pathway that their identifiers have in BiGG, VMH, KEGG or MetaCyc, so a group may be only a fragment of its pathway.
Gene identifiers with a prefix, such as heg:HPGAM_04650, appear to be sequence matches in KEGG and can belong to other species.

- ATP + Propionate <-> ADP + Propionyl phosphate in the cytosol. ATP:propanoate phosphotransferase (EC 2.7.2.1, 2.7.2.15), encoded by heg:HPGAM_04650.
- Phosphate + Propionyl-CoA <-> CoA + Propionyl phosphate in the cytosol. PTAALT-RXN (EC 2.3.1.-, 2.3.1.222, 2.3.1.8), encoded by heg:HPGAM_04655.
- 2-Oxobutyrate + CoA + 2 Oxidizedferredoxin <-> Propionyl-CoA + CO2 + H+ + 2 Reducedferredoxin in the cytosol. 2-oxobutanoate:ferredoxin 2-oxidoreductase (CoA-propanoylating) (EC 1.2.7.1, 1.2.7.2), encoded by hpy:HP1109 or heg:HPGAM_05710 or hpi:hp908_1105 or hpi:hp908_1106.
- CoA + Propionyladenylate <-> AMP + H+ + Propionyl-CoA in the cytosol. Propionyladenylate:Coa Propionyltransferase (EC 6.2.1.1, 6.2.1.17), encoded by lok:Loa_02491.
- cis-2-Methylaconitate + H2O <-> Methylisocitrate in the cytosol. 2-Methylisocitrate Dehydratase (EC 4.2.1.99), encoded by hpd:KHP_0548.
- ATP + Propionate -> Propionyladenylate + PPi in the cytosol. ATP:propanoate adenyltransferase (EC 6.2.1.1, 6.2.1.17), encoded by lok:Loa_02491.

Genes: heg:HPGAM_04650, hpy:HP1109, heg:HPGAM_05710, hpi:hp908_1105, hpi:hp908_1106, hpd:KHP_0548, heg:HPGAM_04655, lok:Loa_02491